208480.4 (emmamglass/ProbioticsAndWomensHealth): Lysine biosynthesis
Organism: Bowdeniella nasicola
11 reactions and 17 genes.
The model file names no subsystems; reactions are grouped by the subsystem or pathway that their identifiers have in BiGG, VMH, KEGG or MetaCyc, so a group may be only a fragment of its pathway.
Gene identifiers with a prefix, such as amyc:CU254_17075, appear to be sequence matches in KEGG and can belong to other species.

- N-Succinyl-L-2,6-diaminopimelate + H2O ⇌ LL-2,6-Diaminopimelate + Succinate in the cytosol. N-Succinyl-LL-2,6-diaminoheptanedioate amidohydrolase (EC 3.5.1.18), encoded by amyc:CU254_17075 or gez:FE251_03970 or stf:Ssal_01888.
- LL-2,6-Diaminopimelate ⇌ meso-2,6-Diaminopimelate in the cytosol. DAPE (EC 5.1.1.7), encoded by sanw:G7063_06345.
- meso-2,6-Diaminopimelate + H2O + NADP ⇌ L-2-Amino-6-oxopimelate + NADPH + NH3 + H+ in the cytosol. meso-2,6-diaminoheptanedioate:NADP+ oxidoreductase (deaminating) (EC 1.4.1.16), encoded by mick:B1A86_00009455.
- H+ + meso-2,6-Diaminopimelate → L-Lysine + CO2 in the cytosol. DAP-decarboxylase (EC 4.1.1.20), encoded by soo:FBF35_03375.
- UDP-N-acetylmuramoyl-L-alanyl-D-glutamate + ATP + meso-2,6-Diaminopimelate → UDP-N-acetylmuramoyl-L-alanyl-D-gamma-glutamyl-meso-2-6-diaminopimelate + ADP + Phosphate + H+ in the cytosol. Udp-N-Acetylmuramoyl-L-Alanyl-D-Glutamate:(L)-Meso-2,6-Diaminoheptanedioate Gamma-Ligase (Adp-Forming) (EC 6.3.2.13), encoded by cej:GC089_10620.
- Ala-Ala + UDP-N-acetylmuramoyl-L-alanyl-D-gamma-glutamyl-meso-2-6-diaminopimelate + ATP ⇌ Phosphate + UDP-N-acetylmuramoyl-L-alanyl-D-glutamyl-6-carboxy-L-lysyl-D-alanyl- D-alanine + ADP + H+ in the cytosol. UDP-N-acetylmuramoyl-L-alanyl-D-glutamyl-meso-2,6-diaminopimeloyl-D-alanyl-D-alanine synthetase (EC 6.3.2.10, 6.3.2.15), encoded by slac:SKTS_14590 or gez:FE251_05330 or hmo:HM1_1592.
- L-2-Aminoadipate + 2-Oxoglutarate ⇌ 2-Oxoadipate + L-Glutamate in the cytosol. 2-Aminoadipic Aminotransferase (EC 2.6.1.39), encoded by gez:FE251_15310 or scd:Spica_0930 or cfm:BJL90_18620 or krh:KRH_21340.
- 2-Oxoglutarate + N-Succinyl-L-2,6-diaminopimelate ⇌ L-Glutamate + N-Succinyl-L-2-amino-6-oxopimelate in the cytosol. N-Succinyl-L-2,6-Diaminoheptanedioate:2-Oxoglutarate Amino-Transferase (EC 2.6.1.17), encoded by avc:NCTC10951_01011.
- tetrahydrodipicolinate + H2O + Succinyl-CoA ⇌ N-Succinyl-L-2-amino-6-oxopimelate + CoA in the cytosol. Succinyl-Coa:2,3,4,5-Tetrahydropyridine-2,6-Dicarboxylate N-Succinyltransferase (EC 2.3.1.117), encoded by slau:SLA_1436.
- NAD + tetrahydrodipicolinate ⇌ Dihydrodipicolinate + NADH + H+ in the cytosol. (S)-2,3,4,5-tetrahydropyridine-2,6-dicarboxylate:NAD(P)+ oxidoreductase (EC 1.3.1.26), encoded by acto:C3V41_04850.
- NADP + tetrahydrodipicolinate ⇌ NADPH + H+ + Dihydrodipicolinate in the cytosol. (S)-2,3,4,5-tetrahydropyridine-2,6-dicarboxylate:NAD(P)+ oxidoreductase (EC 1.3.1.26), encoded by acto:C3V41_04850.

Genes: slac:SKTS_14590, gez:FE251_05330, hmo:HM1_1592, amyc:CU254_17075, gez:FE251_03970, stf:Ssal_01888, gez:FE251_15310, scd:Spica_0930, cfm:BJL90_18620, krh:KRH_21340, mick:B1A86_00009455, slau:SLA_1436, soo:FBF35_03375, sanw:G7063_06345, cej:GC089_10620, avc:NCTC10951_01011, acto:C3V41_04850